# Cardiolipin Biosynthesis CL(16:1(9Z)/20:4(5Z,8Z,11Z,14Z)/18:4(6Z,9Z,12Z,15Z)/18:4(6Z,9Z,12Z,15Z)) (SMP0211063)

Organism: Homo sapiens
Category: Metabolic

## Reactions among these elements
1. Dihydroxyacetone phosphate + NADH => Glycerol 3-phosphate + NAD; catalyst: Glycerol-3-phosphate dehydrogenase [NAD(+)], cytoplasmic (GPD1)
2. LysoPA(16:1(9Z)/0:0) + Arachidonyl-CoA => PA(16:1(9Z)/20:4(5Z,8Z,11Z,14Z)) + Coenzyme A; catalyst: 1-Acyl-sn-glycerol-3-phosphate acyltransferase epsilon (AGPAT5)
3. Cytidine triphosphate + PA(16:1(9Z)/20:4(5Z,8Z,11Z,14Z)) => Pyrophosphate + CDP-DG(16:1(9Z)/20:4(5Z,8Z,11Z,14Z)); catalyst: Phosphatidate cytidylyltransferase 2 (CDS2)
4. CDP-DG(16:1(9Z)/20:4(5Z,8Z,11Z,14Z)) + Glycerol 3-phosphate => PGP(16:1(9Z)/20:4(5Z,8Z,11Z,14Z)) + Cytidine monophosphate; catalyst: CDP-diacylglycerol--glycerol-3-phosphate 3-phosphatidyltransferase, mitochondrial (PGS1)

## Proteins
Glycerol-3-phosphate dehydrogenase [NAD(+)], cytoplasmic (GPD1, P21695); 1-Acyl-sn-glycerol-3-phosphate acyltransferase epsilon (AGPAT5, Q9NUQ2); Phosphatidate cytidylyltransferase 2 (CDS2, O95674); CDP-diacylglycerol--glycerol-3-phosphate 3-phosphatidyltransferase, mitochondrial (PGS1, Q32NB8); Phosphatidylglycerophosphatase and protein-tyrosine phosphatase 1 (PTPMT1, Q8WUK0); Cardiolipin synthase (CRLS1, Q9UJA2); Glycerol-3-phosphate acyltransferase

## Genes in the diagram
GPAM

## Metabolites
Arachidonyl-CoA; CDP-DG(16:1(9Z)/20:4(5Z,8Z,11Z,14Z)); Coenzyme A; Cytidine monophosphate; Cytidine triphosphate; Dihydroxyacetone phosphate; Glycerol 3-phosphate; Hydrogen Ion; LysoPA(16:1(9Z)/0:0); NAD; NADH; PA(16:1(9Z)/20:4(5Z,8Z,11Z,14Z)); PG(16:0/16:0); PGP(16:1(9Z)/20:4(5Z,8Z,11Z,14Z)); Phosphate; Pyrophosphate; Water

## Description
Cardiolipin (CL) is an important component of the inner mitochondrial membrane where it constitutes about 20% of the total lipid composition. It is essential for the optimal function of numerous enzymes that are involved in mitochondrial energy metabolism (Wikipedia). Cardiolipin biosynthesis occurs mainly in the mitochondria, but there also exists an alternative synthesis route for CDP-diacylglycerol that takes place in the endoplasmic reticulum. This second route may supplement this pathway. All membrane-localized enzymes are coloured dark green in the image. First, dihydroxyacetone phosphate (or glycerone phosphate) from glycolysis is used by the cytosolic enzyme glycerol-3-phosphate dehydrogenase [NAD(+)] to synthesize sn-glycerol 3-phosphate. Second, the mitochondrial outer membrane enzyme glycerol-3-phosphate acyltransferase esterifies an acyl-group to the sn-1 position of sn-glycerol 3-phosphate to form 1-acyl-sn-glycerol 3-phosphate (lysophosphatidic acid or LPA). Third, the enzyme 1-acyl-sn-glycerol-3-phosphate acyltransferase converts LPA into phosphatidic acid (PA or 1,2-diacyl-sn-glycerol 3-phosphate) by esterifying an acyl-group to the sn-2 position of the glycerol backbone. PA is then transferred to the inner mitochondrial membrane to continue cardiolipin synthesis. Fourth, magnesium-dependent phosphatidate cytidylyltransferase catalyzes the conversion of PA into CDP-diacylglycerol. Fifth, CDP-diacylglycerol--glycerol-3-phosphate 3-phosphatidyltransferase synthesizes phosphatidylglycerophosphate (PGP). Sixth, phosphatidylglycerophosphatase and protein-tyrosine phosphatase dephosphorylates PGP to form phosphatidylglycerol (PG). Last, cardiolipin synthase catalyzes the synthesis of cardiolipin by transferring a phosphatidyl group from a second CDP-diacylglycerol to PG. It requires a divalent metal cation cofactor.

## References
PMID 16678169, PMID 21173190, PMID 22409430, PMID 16460752, PMID 24549054, PMID 7772607, PMID 14702039, PMID 17974005